Propanoate metabolism in Bacillus amyloliquefaciens Y2
Subsystem of AGORA2 Bacillus amyloliquefaciens Y2, a genome-scale metabolic model of Bacillus amyloliquefaciens Y2, version 2.01. It holds 9 reactions and 20 genes.

reaction | equation | compartment | EC | gene rule | PMID
AACOAT: Acetoacetyl Coenzyme A:Acetate Coa-Transferase | Acetoacetate + ATP + CoA => Acetoacetyl-CoA + AMP + Diphosphate | cytosol | 6.2.1.16 | unknown gene and (MUS_RS10360 or MUS_RS20845 or MUS_RS05175 or MUS_RS14510 or MUS_RS10350 or MUS_RS05215 or MUS_RS12425 or MUS_RS10355 or MUS_RS10460 or MUS_RS17905 or MUS_RS02125 or MUS_RS17900) | -
MME: methylmalonyl-CoA epimerase | (R)-methylmalonyl-CoA(5-) <=> (S)-methylmalonyl-CoA(5-) | cytosol | 5.1.99.1 | MUS_RS12515 | -
ACCOAL: Acetate Coenzyme A Ligase (ADP-Forming) | ATP + CoA + Propionate => ADP + phosphate + Propanoyl-CoA | cytosol | 6.2.1.13 | MUS_RS15115 and unknown gene | -
MCITS: 2-Methylcitrate Synthase | H2O + Oxaloacetate + Propanoyl-CoA => 2-methylcitrate(3-) + CoA + H+ | cytosol | 2.3.3.5 | MUS_RS12610 | -
MCITD: 2-methylcitrate dehydratase | 2-methylcitrate(3-) => (Z)-but-2-ene-1,2,3-tricarboxylate + H2O | cytosol | 4.2.1.79 | MUS_RS12605 | -
MICITDr: 2-Methylisocitrate Dehydratase | (Z)-but-2-ene-1,2,3-tricarboxylate + H2O <=> (2S,3R)-3-hydroxybutane-1,2,3-tricarboxylate | cytosol | 4.2.1.99 | MUS_RS10180 | -
MCITL2: methylisocitrate lyase | (2S,3R)-3-hydroxybutane-1,2,3-tricarboxylate <=> Pyruvate + Succinate | cytosol | 4.1.3.30 | MUS_RS12600 | -
PTA2: Phosphate acetyltransferase | phosphate + Propanoyl-CoA => CoA + Propanoyl phosphate | cytosol | 2.3.1.8 | MUS_RS19160 | -
PPAKr: Propionate kinase | ADP + Propanoyl phosphate <=> ATP + Propionate | cytosol | 2.7.2.1 | MUS_RS14915 | -